A KEGG organism pathway
Organism: Bacillus sp. Man122 (Prokaryotes > Bacteria > Bacilli > Bacillus)
Derived from the reference map by orthology, which does not show that the pathway is active here.
Only part of this genome's gene assignments is listed here.

[Reactions]
* D-Fructose 6-phosphate => D-Fructose 1,6-bisphosphate. ATP + D-Fructose 6-phosphate <=> ADP + D-Fructose 1,6-bisphosphate (R00756, EC 2.7.1.11). Catalysed by 6-phosphofructokinase 1: pfkA (MAK48_14945).
* D-Fructose 1,6-bisphosphate => D-Fructose 6-phosphate. D-Fructose 1,6-bisphosphate + H2O <=> D-Fructose 6-phosphate + Orthophosphate (R00762, EC 3.1.3.11). Catalysed by fructose-1,6-bisphosphatase II: glpX (MAK48_19160).
* D-Glyceraldehyde 3-phosphate <=> Glycerone phosphate (R01015, EC 5.3.1.1). Catalysed by triosephosphate isomerase (TIM): tpiA (MAK48_17510).
* D-Fructose 1-phosphate => D-Fructose 1,6-bisphosphate. ATP + D-Fructose 1-phosphate <=> ADP + D-Fructose 1,6-bisphosphate (R13203, EC 2.7.1.56). Catalysed by 1-phosphofructokinase: pfkB (MAK48_07825).
* Fructan => D-Fructose. Fructan(n+1) + H2O <=> D-Fructose + Fructan(n) (R00879, EC 3.2.1.80). Catalysed by fructan beta-fructosidase: sacC (MAK48_13810).
* L-Rhamnulose => L-Rhamnulose 1-phosphate. ATP + L-Rhamnulose <=> ADP + L-Rhamnulose 1-phosphate (R03014, EC 2.7.1.5). Catalysed by rhamnulokinase: rhaB (MAK48_16080).

The pathway described above: Fructose and mannose metabolism - Bacillus sp. Man122
KEGG pathway bacm00051
Class: Metabolism > Carbohydrate metabolism
